CL_bin_1_pep (JianfengLiu1/Biohydrogen_GEMs_iMeta): Valine, leucine, and isoleucine metabolism
Organism: an organism or community that the file does not name
11 reactions and 8 genes.
The model file names no subsystems; reactions are grouped by the subsystem or pathway that their identifiers have in BiGG, VMH, KEGG or MetaCyc, so a group may be only a fragment of its pathway.

- H+ + 2 Pyruvate -> (S)-2-Acetolactate + CO2 in the cytosol. Acetolactate synthase (EC 2.2.1.6), encoded by CL_bin_1_GM001448.
- (R)-2,3-Dihydroxy-3-methylbutanoate + NADP+ <-> (S)-2-Acetolactate + H+ + NADPH in the cytosol. Ketol-acid reductoisomerase (2,3-dihydroxy-3-methylbutanoate) (EC 1.1.1.383, 1.1.1.86), no gene assigned.
- (R)-2,3-Dihydroxy-3-methylbutanoate -> 3-Methyl-2-oxobutanoate + H2O in the cytosol. Dihydroxy-acid dehydratase (2,3-dihydroxy-3-methylbutanoate) (EC 4.2.1.9), encoded by CL_bin_1_GM000418 or CL_bin_1_GM001452.
- 3-Methyl-2-oxobutanoate + Acetyl-CoA + H2O -> 3-Carboxy-3-hydroxy-4-methylpentanoate + CoA + H+ in the cytosol. 2-isopropylmalate synthase (EC 2.3.3.13), encoded by CL_bin_1_GM000009 or CL_bin_1_GM001022.
- 2-Isopropylmaleate + H2O <-> 3-Carboxy-3-hydroxy-4-methylpentanoate in the cytosol. 2-isopropylmalate hydratase (EC 4.2.1.33), encoded by CL_bin_1_GM001021.
- 2-Oxoglutarate + L-Valine <-> 3-Methyl-2-oxobutanoate + L-Glutamate in the cytosol. Valine transaminase (EC 2.6.1.42, 2.6.1.6), encoded by CL_bin_1_GM000849 or CL_bin_1_GM002434.
- 2-Oxoglutarate + L-Isoleucine <-> (S)-3-Methyl-2-oxopentanoate + L-Glutamate in the cytosol. Isoleucine transaminase (EC 2.6.1.42), encoded by CL_bin_1_GM002434.
- 2-Oxoglutarate + L-Leucine <-> 4-Methyl-2-oxopentanoate + L-Glutamate in the cytosol. Leucine transaminase (EC 2.6.1.42, 2.6.1.6, 2.6.1.67), encoded by CL_bin_1_GM002434.
- 3-Carboxy-2-hydroxy-4-methylpentanoate + NAD+ -> 3-Carboxy-4-methyl-2-oxopentanoate + H+ + NADH in the cytosol. 3-isopropylmalate dehydrogenase (EC 1.1.1.85), no gene assigned.
- 3-Carboxy-4-methyl-2-oxopentanoate + H+ -> 4-Methyl-2-oxopentanoate + CO2 in the cytosol. 2-Oxo-4-methyl-3-carboxypentanoate decarboxylation (EC 1.1.1.85), spontaneous (no gene).
- 3-Carboxy-2-hydroxy-4-methylpentanoate <-> 2-Isopropylmaleate + H2O in the cytosol. 3-isopropylmalate dehydratase (EC 4.2.1.33), encoded by CL_bin_1_GM001021.

Genes: CL_bin_1_GM001448, CL_bin_1_GM000418, CL_bin_1_GM001452, CL_bin_1_GM002434, CL_bin_1_GM001021, CL_bin_1_GM000009, CL_bin_1_GM001022, CL_bin_1_GM000849